Glycosaminoglycan degradation in Streptococcus suis S735
Subsystem of Path2Models BMID000000142805, a genome-scale metabolic model of Streptococcus suis S735. It holds 3 reactions and 2 genes.
The model assigns no subsystems; reactions are grouped by the KEGG pathway of their KEGG reaction, so a group may be only a fragment of its pathway. Arrows are two-way because the pipeline did not curate directions.

- H2O + MNXM9280 <=> N-acetyl-D-galactosamine + MNXM9325 in the intracellular. R07809_c (EC 3.2.1.52), encoded by YYK_02770.
- H2O + MNXM7904 <=> N-acetyl-D-galactosamine + MNXM9325 in the intracellular. R07810_c (EC 3.2.1.52), encoded by YYK_02770.
- H2O + MNXM9339 <=> D-glucopyranuronate + MNXM9322 in the intracellular. MNXR17580_i (EC 3.2.1.31), encoded by YYK_04780.

Genes: YYK_02770, YYK_04780